Streptomycin biosynthesis in Geobacter sp. (strain FRC-32)
Subsystem of Path2Models BMID000000141124, a genome-scale metabolic model of Geobacter sp. (strain FRC-32). It holds 6 reactions and 8 genes.
The model assigns no subsystems; reactions are grouped by the KEGG pathway of their KEGG reaction, so a group may be only a fragment of its pathway. Arrows are two-way because the pipeline did not curate directions.

1. ATP:D-glucose 6-phosphotransferase, EC 2.7.1.1, 2.7.1.2
   H(+) + beta-D-glucose 6-phosphate(2-) + ADP <=> ATP + D-glucopyranose  (intracellular)
   Genes: Geob_2880

2. 1D-myo-Inositol 3-phosphate phosphohydrolase, EC 3.1.3.25
   H2O + 1D-myo-inositol 3-phosphate(2-) <=> myo-inositol + phosphate  (intracellular)
   Genes: Geob_1821

3. dTDP-6-deoxy-L-talose:NADP+ 4-oxidoreductase, EC 1.1.1.133, 1.1.1.134
   H(+) + dTDP-4-dehydro-6-deoxy-L-mannose(2-) + NADPH <=> NADP(+) + dTDP-6-deoxy-beta-L-mannose  (intracellular)
   Genes: Geob_1457 or Geob_1871

4. dTDP-4-dehydro-6-deoxy-D-glucose 3,5-epimerase, EC 5.1.3.13
   dTDP-4-dehydro-6-deoxy-L-mannose(2-) <=> dTDP-4-dehydro-6-deoxy-alpha-D-glucose  (intracellular)
   Genes: Geob_3480

5. dTDPglucose 4,6-hydro-lyase, EC 4.2.1.46
   H2O + dTDP-4-dehydro-6-deoxy-alpha-D-glucose <=> dTDP-alpha-D-glucose  (intracellular)
   Genes: Geob_1870 or Geob_2928

6. dTTP:alpha-D-glucose-1-phosphate thymidylyltransferase, EC 2.7.7.24, 2.7.7.33
   H(+) + diphosphate(3-) + dTDP-alpha-D-glucose <=> H(+) + dTTP(3-) + alpha-D-glucose 1-phosphate(2-)  (intracellular)
   Genes: Geob_3481

Genes: Geob_2880, Geob_1821, Geob_1457, Geob_1871, Geob_3480, Geob_1870, Geob_2928, Geob_3481